Zeatin biosynthesis in Pseudomonas aeruginosa PAO1
Subsystem of Pseudomonas_aeruginosa_PAO1_SEED_model (cdanielmachado/carveme_paper), a genome-scale metabolic model of Pseudomonas aeruginosa PAO1. It holds 3 reactions and 2 genes.
The model file names no subsystems; reactions are grouped by the subsystem or pathway that their identifiers have in BiGG, VMH, KEGG or MetaCyc, so a group may be only a fragment of its pathway.

1. UDP-D-xylose:zeatin O-beta-D-xylosyltransferase (rxn01528_c0), EC 2.4.2.40
   UDP-xylose + Zeatin ⇌ UDP + O-beta-D-Xyloxylzeatin  (cytosol_0)
   Genes: PA3004

2. 2-Isopentenyl-diphosphate:ATP delta2-isopentenyltransferase (rxn07841_c0), EC 2.5.1.-, 2.5.1.112
   ATP + DMAPP ⇌ PPi + H+ + Isopentenyl-ATP  (cytosol_0)
   Genes: folP or folP

3. 2-Isopentenyl-diphosphate:ADP delta2-isopentenyltransferase (rxn07842_c0), EC 2.5.1.-, 2.5.1.112
   ADP + DMAPP ⇌ PPi + H+ + Isopentenyl-ADP  (cytosol_0)
   Genes: folP or folP